One subsystem of AGORA2 Helicobacter pylori GAM83T, a genome-scale metabolic model of Helicobacter pylori GAM83T, version 2.01: 4 reactions and 1 gene.
Reactions are grouped by the subsystem they have in other AGORA2 strains.

1. GD1b synthase
   CMP-N-acetyl-beta-neuraminate(2-) + ganglioside GM1 <-> CMP + GD1b + proton  (cytoplasm)
   Genes: HMPREF1428_RS10035

2. GD2 synthase
   N-Acetyl-D-galactosaminyl-1,4-beta-N-acetylneuraminyl-2,3-alpha-D- galactosyl-1,4-beta-D-glucosylceramide + CMP-N-acetyl-beta-neuraminate(2-) <-> CMP + GD2 + proton  (cytoplasm)
   Genes: HMPREF1428_RS10035

3. GQ1 synthase
   CMP-N-acetyl-beta-neuraminate(2-) + GT1a <-> CMP + GQ1 + proton  (cytoplasm)
   Genes: HMPREF1428_RS10035

4. GT1b synthase
   CMP-N-acetyl-beta-neuraminate(2-) + N-acetylneuraminosyl-D-galactosyl-N-acetyl-D-galactosaminyl-(N-acetylneuraminosyl)-D-galactosyl-D-glucosylceramide dianion <-> CMP + GT1b + proton  (cytoplasm)
   Genes: HMPREF1428_RS10035

Subsystem: O-glycan degradation